One subsystem of KBase model GCF_000155735.2, a genome-scale metabolic model of Octadecabacter arcticus 238: 16 reactions and 29 genes.
The model file names no subsystems; reactions are grouped by the subsystem or pathway that their identifiers have in BiGG, VMH, KEGG or MetaCyc, so a group may be only a fragment of its pathway.

1. 5-Amino-2-oxopentanoate:2-oxoglutarate aminotransferase, EC 2.6.1.9
   2-Oxoglutarate + L-histidinol-phosphate <=> L-Glutamate + imidazole acetol-phosphate  (cytosol)
   Genes: OA238_RS05240 and OA238_RS02780

2. N-Formyl-L-glutamate amidohydrolase, EC 3.5.1.68
   H2O + N-Formyl-L-glutamate <=> L-Glutamate + Formate  (cytosol)
   Genes: OA238_RS22245 and OA238_RS01940

3. 1-(5-phospho-D-ribosyl)-ATP:diphosphate phospho-alpha-D-ribosyl-transferase, EC 2.4.2.17
   ATP + PRPP => PPi + H+ + Phosphoribosyl-ATP  (cytosol)
   Genes: OA238_RS02750 or OA238_RS02745

4. Phosphoribosyl-ATP pyrophosphohydrolase, EC 3.6.1.31
   H2O + Phosphoribosyl-ATP => PPi + 2 H+ + Phosphoribosyl-AMP  (cytosol)
   Genes: OA238_RS11735 and OA238_RS04110

5. 1-(5-phospho-D-ribosyl)-AMP 1,6-hydrolase, EC 3.5.4.19
   H2O + Phosphoribosyl-AMP <=> phosphoribosylformiminoaicar-phosphate  (cytosol)
   Genes: OA238_RS11735 and OA238_RS04110

6. N-(5'-Phospho-D-ribosylformimino)-5-amino-1- (5''-phospho-D-ribosyl)-4-imidazolecarboxamide ketol-isomerase, EC 5.3.1.16
   H+ + phosphoribosylformiminoaicar-phosphate <=> phosphoribulosylformimino-AICAR-phosphate  (cytosol)
   Genes: OA238_RS04130

7. Imidazole-glycerol-3-phosphate synthase, EC 2.4.2.-, 4.1.3.-, 4.3.2.10
   L-Glutamine + phosphoribulosylformimino-AICAR-phosphate => L-Glutamate + 2 H+ + D-erythro-imidazol-glycerol-phosphate + AICAR  (cytosol)
   Genes: OA238_RS04115 and OA238_RS04140

8. D-erythro-1-(Imidazol-4-yl)glycerol 3-phosphate hydro-lyase, EC 4.2.1.19
   D-erythro-imidazol-glycerol-phosphate => H2O + imidazole acetol-phosphate  (cytosol)
   Genes: OA238_RS04145

9. L-Histidinol-phosphate phosphohydrolase, EC 3.1.3.15
   H2O + L-histidinol-phosphate => Phosphate + L-Histidinol  (cytosol)
   Genes: OA238_RS05630 and OA238_RS06780

10. L-Histidinol:NAD+ oxidoreductase, EC 1.1.1.23
   NAD + L-Histidinol <=> NADH + H+ + L-Histidinal  (cytosol)
   Genes: OA238_RS13075

11. L-Histidinal:NAD+ oxidoreductase, EC 1.1.1.23
   H2O + NAD + L-Histidinal => NADH + 2 H+ + L-Histidine  (cytosol)
   Genes: OA238_RS13075

12. L-histidine ammonia-lyase (urocanate-forming), EC 4.3.1.3
   L-Histidine => NH3 + Urocanate  (cytosol)
   Genes: OA238_RS01945

13. 4,5-Dihydro-4-oxo-5-imidazolepropanoate hydro-lyase, EC 4.2.1.49
   H+ + 4-Imidazolone-5-propanoate <=> H2O + Urocanate  (cytosol)
   Genes: OA238_RS01935

14. 4-imidazolone-5-propanoate amidohydrolase, EC 3.5.2.7
   H2O + H+ + 4-Imidazolone-5-propanoate => N-Formimino-L-glutamate  (cytosol)
   Genes: OA238_RS01950

15. N-Formimino-L-glutamate iminohydrolase, EC 3.5.3.13
   H2O + N-Formimino-L-glutamate <=> NH3 + N-Formyl-L-glutamate  (cytosol)
   Genes: OA238_RS01955

16. Imidazole acetaldehyde:NAD+ oxidoreductase, EC 1.2.1.3
   H2O + NAD + Imidazole acetaldehyde => NADH + 2 H+ + 4-Imidazoleacetate  (cytosol)
   Genes: OA238_RS19250 and OA238_RS26285 and OA238_RS24770 and OA238_RS14665 and OA238_RS26345 and OA238_RS17240 and OA238_RS28205 and OA238_RS27205 and OA238_RS18915 and OA238_RS26435

Genes: OA238_RS05240, OA238_RS02780, OA238_RS01945, OA238_RS01955, OA238_RS02750, OA238_RS02745, OA238_RS05630, OA238_RS06780, OA238_RS13075, OA238_RS22245, OA238_RS01940, OA238_RS11735, OA238_RS04110, OA238_RS04130, OA238_RS01950, OA238_RS04115, OA238_RS04140, OA238_RS19250, OA238_RS26285, OA238_RS24770, OA238_RS14665, OA238_RS26345, OA238_RS17240, OA238_RS28205, OA238_RS27205, OA238_RS18915, OA238_RS26435, OA238_RS01935, OA238_RS04145

Subsystem: Histidine metabolism